Pathway: Tyrosine metabolism - Pseudomonas aeruginosa PA38182
KEGG pathway paeu00350
Organism: Pseudomonas aeruginosa PA38182 (Prokaryotes > Bacteria > other Gammaproteobacteria > Pseudomonas)
Derived from the reference map by orthology, which does not show that the pathway is active here.
Only part of this genome's gene assignments is listed here.
Class: Metabolism > Amino acid metabolism

Tyrosine degradation, tyrosine => homogentisate (module M00044, complete in this genome):
1. L-Tyrosine <=> 3-(4-Hydroxyphenyl)pyruvate. L-Tyrosine + 2-Oxoglutarate <=> 3-(4-Hydroxyphenyl)pyruvate + L-Glutamate (R00734, EC 2.6.1.57, 2.6.1.9). Catalysed by histidinol-phosphate aminotransferase: BN889_02760, hisC2 (BN889_03515), hisC1 (BN889_04944); aromatic-amino-acid transaminase: BN889_06729.
2. 3-(4-Hydroxyphenyl)pyruvate => Homogentisate. 3-(4-Hydroxyphenyl)pyruvate + Oxygen <=> Homogentisate + CO2 (R02521, EC 1.13.11.27). Catalysed by 4-hydroxyphenylpyruvate dioxygenase: hppD (BN889_00898).
3. Homogentisate => 4-Maleylacetoacetate. Homogentisate + Oxygen <=> 4-Maleylacetoacetate (R02519, EC 1.13.11.5). Catalysed by homogentisate 1,2-dioxygenase: hmgA (BN889_02187).
4. 4-Maleylacetoacetate <=> 4-Fumarylacetoacetate (R03181, EC 5.2.1.2). Catalysed by maleylacetoacetate isomerase: maiA (BN889_02185), BN889_02701.
5. 4-Fumarylacetoacetate => Acetoacetate + Fumarate. Acetoacetate + Fumarate <=> 4-Fumarylacetoacetate + H2O (R01364, EC 3.7.1.2). Catalysed by fumarylacetoacetase: fahA (BN889_02186).

Homoprotocatechuate degradation, homoprotocatechuate => 2-oxohept-3-enedioate (module M00533, complete in this genome):
1. 3,4-Dihydroxyphenylacetate <=> 2-Hydroxy-5-carboxymethylmuconate semialdehyde. 3,4-Dihydroxyphenylacetate + Oxygen <=> 2-Hydroxy-5-carboxymethylmuconate semialdehyde (R03303, EC 1.13.11.15). Catalysed by 3,4-dihydroxyphenylacetate 2,3-dioxygenase: hpcB (BN889_04578).
2. 2-Hydroxy-5-carboxymethylmuconate semialdehyde <=> 5-Carboxymethyl-2-hydroxymuconate. 2-Hydroxy-5-carboxymethylmuconate semialdehyde + NAD+ + H2O <=> 5-Carboxymethyl-2-hydroxymuconate + NADH + H+ (R04418, EC 1.2.1.60). Catalysed by 5-carboxymethyl-2-hydroxymuconic-semialdehyde dehydrogenase: BN889_04577.
3. 5-Carboxymethyl-2-hydroxymuconate <=> 5-Carboxy-2-oxohept-3-enedioate (R04379, EC 5.3.3.10). Catalysed by 5-carboxymethyl-2-hydroxymuconate isomerase: hpcD (BN889_04579), BN889_06660.
4. 5-Carboxy-2-oxohept-3-enedioate => 2-Hydroxyhepta-2,4-dienedioate. 5-Carboxy-2-oxohept-3-enedioate <=> 2-Hydroxyhepta-2,4-dienedioate + CO2 (R04380, EC 4.1.1.68). Catalysed by 5-oxopent-3-ene-1,2,5-tricarboxylate decarboxylase / 2-hydroxyhepta-2,4-diene-1,7-dioate isomerase: BN889_04575, BN889_04576.
5. 2-Hydroxyhepta-2,4-dienedioate <=> 2-Oxohept-3-enedioate. 2-Oxohept-3-enedioate <=> 2-Hydroxyhepta-2,4-dienedioate (R04134, EC 5.3.3.-). Catalysed by 5-oxopent-3-ene-1,2,5-tricarboxylate decarboxylase / 2-hydroxyhepta-2,4-diene-1,7-dioate isomerase: BN889_04575, BN889_04576.

Further reactions:
* 3,4-Dihydroxyphenylacetaldehyde => 3,4-Dihydroxyphenylacetate. 3,4-Dihydroxyphenylacetaldehyde + NAD+ + H2O <=> 3,4-Dihydroxyphenylacetate + NADH + H+ (R03300, EC 1.2.1.39). Catalysed by phenylacetaldehyde dehydrogenase: BN889_04522.
* Tyramine => 4-Hydroxyphenylacetaldehyde. Tyramine + H2O + Oxygen <=> 4-Hydroxyphenylacetaldehyde + Ammonia + Hydrogen peroxide (R02382, EC 1.4.3.4). Catalysed by monoamine oxidase: BN889_00490.
* 4-Hydroxyphenylacetaldehyde <=> 4-Hydroxyphenylacetate. 4-Hydroxyphenylacetaldehyde + NAD+ + H2O <=> 4-Hydroxyphenylacetate + NADH + H+ (R02695, EC 1.2.1.39). Catalysed by phenylacetaldehyde dehydrogenase: BN889_04522.
* 2,5-Dihydroxybenzoate => Maleylpyruvate. 2,5-Dihydroxybenzoate + Oxygen <=> Maleylpyruvate (R02656, EC 1.13.11.4). Catalysed by gentisate 1,2-dioxygenase: gtdA (BN889_02697).
* 3-Fumarylpyruvate => Pyruvate + Fumarate. 3-Fumarylpyruvate + H2O <=> Fumarate + Pyruvate (R01085, EC 3.7.1.20). Catalysed by fumarylpyruvate hydrolase: mhbB_1 (BN889_02698).
* 4-Hydroxyphenylacetate => 3,4-Dihydroxyphenylacetate. 4-Hydroxyphenylacetate + Oxygen + NADH + H+ <=> 3,4-Dihydroxyphenylacetate + NAD+ + H2O (R02698, EC 1.14.14.9). Catalysed by 4-hydroxyphenylacetate 3-monooxygenase: hpaB (BN889_04541); flavin reductase (NADH): hpaC (BN889_04542).
* 2-Hydroxyhepta-2,4-dienedioate => 2,4-Dihydroxyhept-2-enedioate. 2-Hydroxyhepta-2,4-dienedioate + H2O <=> 2,4-Dihydroxyhept-2-enedioate (R06897, EC 4.2.1.-). Catalysed by 2-oxo-hept-3-ene-1,7-dioate hydratase: hpcG (BN889_04581).
* 2,4-Dihydroxyhept-2-enedioate => Succinate semialdehyde. Succinate semialdehyde + Pyruvate <=> 2,4-Dihydroxyhept-2-enedioate (R01647, EC 4.1.2.52). Catalysed by 4-hydroxy-2-oxoheptanedioate aldolase: BN889_04582, BN889_04583.
* Succinate semialdehyde => Succinate. Succinate semialdehyde + NAD+ + H2O <=> Succinate + NADH + H+ (R00713, EC 1.2.1.16). Catalysed by succinate-semialdehyde dehydrogenase / glutarate-semialdehyde dehydrogenase: gabD (BN889_00318).
* Succinate semialdehyde => Succinate. Succinate semialdehyde + NADP+ + H2O <=> Succinate + NADPH + H+ (R00714, EC 1.2.1.16, 1.2.1.79). Catalysed by succinate-semialdehyde dehydrogenase / glutarate-semialdehyde dehydrogenase: gabD.
* 2-Oxohept-3-enedioate => 2,4-Dihydroxyhept-2-enedioate. 2-Oxohept-3-enedioate + H2O <=> 2,4-Dihydroxyhept-2-enedioate (R04132, EC 4.2.1.-). Catalysed by 2-oxo-hept-3-ene-1,7-dioate hydratase: hpcG.
* Dopamine => 3,4-Dihydroxyphenylacetaldehyde. Dopamine + H2O + Oxygen <=> 3,4-Dihydroxyphenylacetaldehyde + Ammonia + Hydrogen peroxide (R04300, EC 1.4.3.4). Catalysed by monoamine oxidase: BN889_00490.
* 3-Methoxytyramine => 3-Methoxy-4-hydroxyphenylacetaldehyde. 3-Methoxytyramine + H2O + Oxygen <=> 3-Methoxy-4-hydroxyphenylacetaldehyde + Hydrogen peroxide + Ammonia (R04890, EC 1.4.3.4). Catalysed by monoamine oxidase: BN889_00490.
* L-Noradrenaline => 3,4-Dihydroxymandelaldehyde. L-Noradrenaline + H2O + Oxygen <=> 3,4-Dihydroxymandelaldehyde + Ammonia + Hydrogen peroxide (R02532, EC 1.4.3.4). Catalysed by monoamine oxidase: BN889_00490.
* L-Normetanephrine => 3-Methoxy-4-hydroxyphenylglycolaldehyde. L-Normetanephrine + H2O + Oxygen <=> 3-Methoxy-4-hydroxyphenylglycolaldehyde + Ammonia + Hydrogen peroxide (R04893, EC 1.4.3.4). Catalysed by monoamine oxidase: BN889_00490.
* L-Adrenaline => 3,4-Dihydroxymandelaldehyde. L-Adrenaline + H2O + Oxygen <=> 3,4-Dihydroxymandelaldehyde + Methylamine + Hydrogen peroxide (R02919, EC 1.4.3.4). Catalysed by monoamine oxidase: BN889_00490.
* L-Metanephrine => 3-Methoxy-4-hydroxyphenylglycolaldehyde. L-Metanephrine + H2O + Oxygen <=> 3-Methoxy-4-hydroxyphenylglycolaldehyde + Hydrogen peroxide + Methylamine (R04894, EC 1.4.3.4). Catalysed by monoamine oxidase: BN889_00490.
* 3-Hydroxyphenylacetate => 3,4-Dihydroxyphenylacetate. 3-Hydroxyphenylacetate + Oxygen + NADH + H+ <=> 3,4-Dihydroxyphenylacetate + NAD+ + H2O (R03299, EC 1.14.14.9). Catalysed by 4-hydroxyphenylacetate 3-monooxygenase: hpaB; flavin reductase (NADH): hpaC.
* 3,4-Dihydroxyphenylethyleneglycol <=> 3,4-Dihydroxymandelaldehyde. 3,4-Dihydroxyphenylethyleneglycol + NAD+ <=> 3,4-Dihydroxymandelaldehyde + NADH + H+ (R04880, EC 1.1.1.1). Catalysed by S-(hydroxymethyl)glutathione dehydrogenase / alcohol dehydrogenase: adhC_2 (BN889_04018), adhC-1 (BN889_06862); alcohol dehydrogenase, propanol-preferring: adhA (BN889_06029).

Modules complete in this genome:
* Tyrosine degradation, tyrosine => homogentisate (M00044)
* Homoprotocatechuate degradation, homoprotocatechuate => 2-oxohept-3-enedioate (M00533)
